target_model_Cluster24_t1pks (kaist-sbml/gem): Pentose phosphate pathway
Organism: an organism or community that the file does not name
4 reactions and 3 genes.

1. Deoxyribokinase
   H+ + 2-Deoxy-D-ribose 5-phosphate + ADP ⇌ Deoxyribose + ATP  (cytoplasm)
   Genes: XNR_RS24005

2. sedoheptulose-7-phosphate:D-glyceraldehyde-3-phosphate glycolaldehyde transferase
   D-glyceraldehyde 3-phosphate + Sedoheptulose 7-phosphate ⇌ D-Xylulose 5-phosphate + D-ribose 5-phosphate  (cytoplasm)
   Genes: XNR_RS01205 or XNR_RS01200

3. ATP:D-ribose 5-phosphotransferase
   H+ + D-ribose 5-phosphate + ADP ⇌ ATP + D-Ribose  (cytoplasm)
   Genes: XNR_RS24005

4. beta-D-Fructose 6-phosphate:D-glyceraldehyde-3-phosphate glycolaldehyde transferase
   D-Xylulose 5-phosphate + D-Erythrose 4-phosphate ⇌ D-glyceraldehyde 3-phosphate + beta-D-fructofuranose 6-phosphate(2-)  (cytoplasm)
   Genes: XNR_RS01205 or XNR_RS01200

Genes: XNR_RS01205, XNR_RS01200, XNR_RS24005